lane122s000518_bin.1.p (franciscozorrilla/soil_auxo): Murein Recycling
Organism: an organism or community that the file does not name
6 reactions and 5 genes.
The model file names no subsystems; reactions are grouped by the subsystem or pathway that their identifiers have in BiGG, VMH, KEGG or MetaCyc, so a group may be only a fragment of its pathway.

- H2O + Two disacharide linked murein units, tripeptide crosslinked tetrapeptide (A2pm->D-ala) (middle of chain) -> Two linked disacharide tetrapeptide and tripeptide murein units (uncrosslinked, middle of chain) in the periplasm. Murein D,D-endopeptidase (murein3px4p) (periplasm), encoded by NODE_12_length_177229_cov_134_283711_3.
- Two linked disacharide tetrapeptide and tripeptide murein units (uncrosslinked, middle of chain) -> N-Acetyl-D-glucosamine(anhydrous)N-Acetylmuramyl-tripeptide + N-Acetyl-D-glucosamine(anhydrous)N-Acetylmuramyl-tetrapeptide in the periplasm. Murein lytic transglycosylase (murein4p3p) (periplasm), no gene assigned.
- N-Acetyl-D-glucosamine(anhydrous)N-Acetylmuramyl-tripeptide + H2O -> L-alanine-D-glutamate-meso-2,6-diaminoheptanedioate + N-Acetyl-D-glucosamine(anhydrous)N-Acetylmuramic acid in the periplasm. N-Acetyl-D-glucosamine(anhydrous)N-Acetylmuramyl-tripeptide amidase (periplasm), encoded by NODE_13_length_166514_cov_121_423716_45.
- L-alanine-D-glutamate-meso-2,6-diaminoheptanedioate [periplasm] + ATP [cytosol] + H2O [cytosol] -> L-alanine-D-glutamate-meso-2,6-diaminoheptanedioate [cytosol] + ADP [cytosol] + H+ [cytosol] + Phosphate [cytosol]. Tripeptide (LalaDgluMdap) transport via ABC system (periplasm), encoded by NODE_19_length_90526_cov_128_319860_51 and NODE_19_length_90526_cov_128_319860_52 and NODE_9_length_190118_cov_125_952295_165.
- L-alanine-D-glutamate-meso-2,6-diaminoheptanedioate + ATP + UDP-N-acetylmuramate -> ADP + H+ + Phosphate + UDP-N-acetylmuramoyl-L-alanyl-D-gamma-glutamyl-meso-2,6-diaminopimelate in the cytosol. UDP-N-acetylmuramate:L-alanyl-gamma-D-glutamyl-meso-diaminopimelate ligase, no gene assigned.
- N-Acetyl-D-glucosamine(anhydrous)N-Acetylmuramyl-tetrapeptide + H2O -> L-alanine-D-glutamate-meso-2,6-diaminoheptanedioate-D-alanine + N-Acetyl-D-glucosamine(anhydrous)N-Acetylmuramic acid in the periplasm. N-Acetyl-D-glucosamine(anhydrous)N-Acetylmuramyl-tetrapeptide amidase (periplasm), encoded by NODE_13_length_166514_cov_121_423716_45.

Genes: NODE_19_length_90526_cov_128_319860_51, NODE_19_length_90526_cov_128_319860_52, NODE_9_length_190118_cov_125_952295_165, NODE_13_length_166514_cov_121_423716_45, NODE_12_length_177229_cov_134_283711_3